Model Exported from COBRA Toolbox (emilpaulitz/PCM): starch synthesis
Organism: an organism or community that the file does not name
17 reactions and 9 genes.

reaction | equation | compartment | EC | gene rule | PMID
AGPase_h_EXP_1: G1P adenylyltransferase | Adenosine 5-triphosphate + H+, proton + Glucose 1-phosphate + 0.208805 prot_G00374 + 0.227572 prot_G00564 → Diphosphate, Pyrophosphate + ADP-Glucose | chloroplast | 2.7.7.27 | ATBay_0_1G14530 and ATBay_0_2G21540 | -
StS_h1_EXP_1: starch synthase | H2O, water + ADP-Glucose + 0.0611186 prot_G00833 → Adenosine 5-diphosphate + H+, proton + Starch, X+1 glucose units | chloroplast | 2.4.1.21 | ATBay_0_3G10200 | -
AGPase_h_EXP_2: G1P adenylyltransferase | Adenosine 5-triphosphate + H+, proton + Glucose 1-phosphate + 0.208805 prot_G00374 + 0.225177 prot_G01226 → Diphosphate, Pyrophosphate + ADP-Glucose | chloroplast | 2.7.7.27 | ATBay_0_1G14530 and ATBay_0_5G26780 | -
StS_h1_EXP_2: starch synthase | H2O, water + ADP-Glucose + 0.08253 prot_G01091 → Adenosine 5-diphosphate + H+, proton + Starch, X+1 glucose units | chloroplast | 2.4.1.21 | ATBay_0_4G25440 | -
AGPase_h_EXP_3: G1P adenylyltransferase | Adenosine 5-triphosphate + H+, proton + Glucose 1-phosphate + 0.227572 prot_G00564 + 0.220574 prot_G01498 → Diphosphate, Pyrophosphate + ADP-Glucose | chloroplast | 2.7.7.27 | ATBay_0_2G21540 and ATBay_0_5G47230 | -
StS_h1_EXP_3: starch synthase | H2O, water + ADP-Glucose + 0.0502819 prot_G01359 → Adenosine 5-diphosphate + H+, proton + Starch, X+1 glucose units | chloroplast | 2.4.1.21 | ATBay_0_5G30990 | -
AGPase_h_EXP_4: G1P adenylyltransferase | Adenosine 5-triphosphate + H+, proton + Glucose 1-phosphate + 0.225177 prot_G01226 + 0.220574 prot_G01498 → Diphosphate, Pyrophosphate + ADP-Glucose | chloroplast | 2.7.7.27 | ATBay_0_5G26780 and ATBay_0_5G47230 | -
StS_h2_EXP_1: starch synthase | ADP-Glucose + Starch, X+1 glucose units + 0.0611186 prot_G00833 → Adenosine 5-diphosphate + H+, proton + Starch, X+2 glucose units | chloroplast | 2.4.1.21 | ATBay_0_3G10200 | -
AGPase_h_EXP_5: G1P adenylyltransferase | Adenosine 5-triphosphate + H+, proton + Glucose 1-phosphate + 0.208805 prot_G00374 + 0.268301 prot_P55230 → Diphosphate, Pyrophosphate + ADP-Glucose | chloroplast | 2.7.7.27 | ATBay_0_1G14530 and At1g27680 | -
StS_h2_EXP_2: starch synthase | ADP-Glucose + Starch, X+1 glucose units + 0.08253 prot_G01091 → Adenosine 5-diphosphate + H+, proton + Starch, X+2 glucose units | chloroplast | 2.4.1.21 | ATBay_0_4G25440 | -
AGPase_h_EXP_6: G1P adenylyltransferase | Adenosine 5-triphosphate + H+, proton + Glucose 1-phosphate + 0.220574 prot_G01498 + 0.268301 prot_P55230 → Diphosphate, Pyrophosphate + ADP-Glucose | chloroplast | 2.7.7.27 | ATBay_0_5G47230 and At1g27680 | -
StS_h2_EXP_3: starch synthase | ADP-Glucose + Starch, X+1 glucose units + 0.0502819 prot_G01359 → Adenosine 5-diphosphate + H+, proton + Starch, X+2 glucose units | chloroplast | 2.4.1.21 | ATBay_0_5G30990 | -
StS_h3_EXP_1: starch synthase | ADP-Glucose + Starch, X+2 glucose units + 0.0611186 prot_G00833 → Adenosine 5-diphosphate + H+, proton + Starch, X+3 glucose units | chloroplast | 2.4.1.21 | ATBay_0_3G10200 | -
StS_h3_EXP_2: starch synthase | ADP-Glucose + Starch, X+2 glucose units + 0.08253 prot_G01091 → Adenosine 5-diphosphate + H+, proton + Starch, X+3 glucose units | chloroplast | 2.4.1.21 | ATBay_0_4G25440 | -
StS_h3_EXP_3: starch synthase | ADP-Glucose + Starch, X+2 glucose units + 0.0502819 prot_G01359 → Adenosine 5-diphosphate + H+, proton + Starch, X+3 glucose units | chloroplast | 2.4.1.21 | ATBay_0_5G30990 | -
PGM_h: Phosphoglucomutase | beta-D-glucose 6-phosphate + 0.0395819 prot_G01431 → Glucose 1-phosphate | chloroplast | 5.4.2.2 | ATBay_0_5G50540 | -
PGM_h_REV: Phosphoglucomutase (reversible) | Glucose 1-phosphate + 0.116693 prot_G01431 → beta-D-glucose 6-phosphate | chloroplast | 5.4.2.2 | ATBay_0_5G50540 | -

Genes: ATBay_0_1G14530, ATBay_0_2G21540, ATBay_0_5G26780, ATBay_0_5G47230, At1g27680, ATBay_0_5G50540, ATBay_0_3G10200, ATBay_0_4G25440, ATBay_0_5G30990